Path2Models BMID000000141412: Benzoate degradation
Organism: Staphylococcus aureus (strain JH9)
5 reactions and 6 genes.
The model assigns no subsystems; reactions are grouped by the KEGG pathway of their KEGG reaction, so a group may be only a fragment of its pathway. Arrows are two-way because the pipeline did not curate directions.

1. Acetyl-CoA:acetyl-CoA C-acetyltransferase (MNXR341_i), EC 2.3.1.16, 2.3.1.9
   CoA + acetoacetyl-CoA(4-) <=> 2 acetyl-CoA(4-)  (intracellular)
   Genes: SaurJH9_0402 or SaurJH9_0599
   KEGG R00238

2. Succinyl-CoA:acetyl-CoA C-acyltransferase (MNXR209_i), EC 2.3.1.-, 2.3.1.16, 2.3.1.174
   CoA + 3-oxoadipyl-CoA(5-) <=> acetyl-CoA(4-) + succinyl-CoA(5-)  (intracellular)
   Genes: SaurJH9_0215
   KEGG R00829

3. acetaldehyde:NAD+ oxidoreductase (CoA-acetylating) (MNXR353_i), EC 1.2.1.10
   H(+) + NADH(2-) + acetyl-CoA(4-) <=> CoA + acetaldehyde + NAD(+)  (intracellular)
   Genes: SaurJH9_0134
   KEGG R00228

4. (S)-3-Hydroxybutanoyl-CoA:NADP+ oxidoreductase (MNXR5688_i), EC 1.1.1.157, 1.1.1.35
   H(+) + acetoacetyl-CoA(4-) + NADPH <=> (S)-3-hydroxybutanoyl-CoA(4-) + NADP(+)  (intracellular)
   Genes: SaurJH9_0216
   KEGG R01976

5. R03966 (MNXR59574_i), EC 5.3.2.-, 5.3.2.6
   (3E)-2-oxohex-3-enedioate <=> (3E)-2-oxohex-3-enedioate  (intracellular)
   Genes: SaurJH9_1424
   KEGG R03966

Genes: SaurJH9_0402, SaurJH9_0599, SaurJH9_0215, SaurJH9_1424, SaurJH9_0134, SaurJH9_0216